A KEGG organism pathway
Organism: Parabacteroides goldsteinii (Prokaryotes > Bacteria > Bacteroidota > Parabacteroides)
The steps and any description are KEGG's general ones. This genome's genes are matched to them by orthology.

## Reaction sequence 1
1) Cob(II)yrinate a,c diamide => Adenosyl cobyrinate a,c diamide. 2 ATP + 2 Cob(II)yrinate a,c diamide + [Reduced NADPH---hemoprotein reductase] <=> 2 Triphosphate + 2 Adenosyl cobyrinate a,c diamide + [Oxidized NADPH---hemoprotein reductase] (R12184, EC 2.5.1.17). Catalysed by cob(I)alamin adenosyltransferase: K6V26_11440, K6V26_23810.
2) Adenosyl cobyrinate a,c diamide => Adenosyl cobyrinate hexaamide. Adenosyl cobyrinate a,c diamide + 4 L-Glutamine + 4 ATP + 4 H2O <=> Adenosyl cobyrinate hexaamide + 4 L-Glutamate + 4 Orthophosphate + 4 ADP (R05225, EC 6.3.5.10). Catalysed by adenosylcobyric acid synthase: K6V26_11805.
3) Adenosyl cobyrinate hexaamide => Adenosyl cobinamide. ATP + Adenosyl cobyrinate hexaamide + (R)-1-Aminopropan-2-ol <=> ADP + Orthophosphate + Adenosyl cobinamide (R07302, EC 6.3.1.10). Catalysed by adenosylcobinamide-phosphate synthase: cbiB (K6V26_27915).
4) Adenosyl cobinamide => Adenosyl cobinamide phosphate. Adenosyl cobinamide + ATP <=> Adenosyl cobinamide phosphate + ADP (R05221, EC 2.7.1.156). Catalysed by adenosylcobinamide kinase / adenosylcobinamide-phosphate guanylyltransferase: K6V26_27905. Alternatively: Adenosyl cobinamide + GTP <=> Adenosyl cobinamide phosphate + GDP (R06558, EC 2.7.1.156). Catalysed by adenosylcobinamide kinase / adenosylcobinamide-phosphate guanylyltransferase: K6V26_27905.
  Alternative to steps 3-4: Adenosyl cobyrinate hexaamide => Adenosyl cobinamide phosphate. Adenosyl cobyrinate hexaamide + D-1-Aminopropan-2-ol O-phosphate + ATP <=> Adenosyl cobinamide phosphate + ADP + Orthophosphate (R06529, EC 6.3.1.10). Catalysed by adenosylcobinamide-phosphate synthase: cbiB.
5) Adenosyl cobinamide phosphate => Adenosine-GDP-cobinamide. Adenosyl cobinamide phosphate + GTP <=> Adenosine-GDP-cobinamide + Diphosphate (R05222, EC 2.7.7.62). Catalysed by adenosylcobinamide kinase / adenosylcobinamide-phosphate guanylyltransferase: K6V26_27905.
6) New starting compound: Dimethylbenzimidazole => N1-(5-Phospho-alpha-D-ribosyl)-5,6-dimethylbenzimidazole. Nicotinate D-ribonucleotide + Dimethylbenzimidazole <=> Nicotinate + N1-(5-Phospho-alpha-D-ribosyl)-5,6-dimethylbenzimidazole + H+ (R04148, EC 2.4.2.21). Catalysed by nicotinate-nucleotide--dimethylbenzimidazole phosphoribosyltransferase: cobT (K6V26_27900).
7) N1-(5-Phospho-alpha-D-ribosyl)-5,6-dimethylbenzimidazole => alpha-Ribazole. N1-(5-Phospho-alpha-D-ribosyl)-5,6-dimethylbenzimidazole + H2O <=> alpha-Ribazole + Orthophosphate (R04594, EC 3.1.3.73). Catalysed by alpha-ribazole phosphatase: cobC (K6V26_27890).
8) Adenosine-GDP-cobinamide + alpha-Ribazole => Cobamide coenzyme. Cobamide coenzyme + GMP <=> Adenosine-GDP-cobinamide + alpha-Ribazole (R05223, EC 2.7.8.26). Catalysed by adenosylcobinamide-GDP ribazoletransferase: K6V26_27895.

## Reaction sequence 2
1) GTP => 2,5-Diamino-6-(5-phospho-D-ribosylamino)pyrimidin-4(3H)-one. GTP + 4 H2O <=> Formate + 2,5-Diamino-6-(5-phospho-D-ribosylamino)pyrimidin-4(3H)-one + 2 Orthophosphate (R00425, EC 3.5.4.25). Catalysed by 3,4-dihydroxy 2-butanone 4-phosphate synthase / GTP cyclohydrolase II: K6V26_18970.
2) 2,5-Diamino-6-(5-phospho-D-ribosylamino)pyrimidin-4(3H)-one => 5-Amino-6-(5'-phosphoribosylamino)uracil. 2,5-Diamino-6-(5-phospho-D-ribosylamino)pyrimidin-4(3H)-one + H2O <=> 5-Amino-6-(5'-phosphoribosylamino)uracil + Ammonia (R03459, EC 3.5.4.26). Catalysed by diaminohydroxyphosphoribosylaminopyrimidine deaminase / 5-amino-6-(5-phosphoribosylamino)uracil reductase: ribD (K6V26_17800).
3) 5-Amino-6-(5'-phosphoribosylamino)uracil => 5-Amino-6-(5'-phospho-D-ribitylamino)uracil. 5-Amino-6-(5'-phospho-D-ribitylamino)uracil + NADP+ <=> 5-Amino-6-(5'-phosphoribosylamino)uracil + NADPH + H+ (R03458, EC 1.1.1.193). Catalysed by diaminohydroxyphosphoribosylaminopyrimidine deaminase / 5-amino-6-(5-phosphoribosylamino)uracil reductase: ribD.
4) 5-Amino-6-(5'-phospho-D-ribitylamino)uracil => 5-Amino-6-(1-D-ribitylamino)uracil. 5-Amino-6-(5'-phospho-D-ribitylamino)uracil + H2O <=> 5-Amino-6-(1-D-ribitylamino)uracil + Orthophosphate (R07280, EC 3.1.3.104). Catalysed by 5-amino-6-(5-phospho-D-ribitylamino)uracil phosphatase: K6V26_03090.
5) New starting compound: D-Ribulose 5-phosphate => L-3,4-Dihydroxybutan-2-one 4-phosphate. D-Ribulose 5-phosphate <=> L-3,4-Dihydroxybutan-2-one 4-phosphate + Formate (R07281, EC 4.1.99.12). Catalysed by 3,4-dihydroxy 2-butanone 4-phosphate synthase: ribB (K6V26_24275); 3,4-dihydroxy 2-butanone 4-phosphate synthase / GTP cyclohydrolase II: K6V26_18970.
6) 5-Amino-6-(1-D-ribitylamino)uracil + L-3,4-Dihydroxybutan-2-one 4-phosphate => 6,7-Dimethyl-8-(D-ribityl)lumazine. 5-Amino-6-(1-D-ribitylamino)uracil + L-3,4-Dihydroxybutan-2-one 4-phosphate <=> 6,7-Dimethyl-8-(D-ribityl)lumazine + 2 H2O + Orthophosphate (R04457, EC 2.5.1.78). Catalysed by 6,7-dimethyl-8-ribityllumazine synthase: ribH (K6V26_00915).
7) 6,7-Dimethyl-8-(D-ribityl)lumazine => Riboflavin. 2 6,7-Dimethyl-8-(D-ribityl)lumazine <=> Riboflavin + 5-Amino-6-(1-D-ribitylamino)uracil (R00066, EC 2.5.1.9). Catalysed by riboflavin synthase: K6V26_13670.
8) Riboflavin => FMN. ATP + Riboflavin <=> ADP + FMN (R00549, EC 2.7.1.26). Catalysed by riboflavin kinase / FMN adenylyltransferase: ribF (K6V26_23955).
9) FMN => FAD. ATP + FMN <=> Diphosphate + FAD (R00161, EC 2.7.7.2). Catalysed by riboflavin kinase / FMN adenylyltransferase: ribF.

## Reaction sequence 3
1) L-Glutamine => Carbamoyl phosphate. 2 ATP + L-Glutamine + HCO3- + H2O <=> 2 ADP + Orthophosphate + L-Glutamate + Carbamoyl phosphate (R00575, EC 6.3.5.5). Catalysed by carbamoyl-phosphate synthase large subunit: carB (K6V26_12835), carB (K6V26_19660); carbamoyl-phosphate synthase small subunit: carA (K6V26_12840).
2) Carbamoyl phosphate => N-Carbamoyl-L-aspartate. Carbamoyl phosphate + L-Aspartate <=> Orthophosphate + N-Carbamoyl-L-aspartate (R01397, EC 2.1.3.2). Catalysed by aspartate carbamoyltransferase catalytic subunit: pyrB (K6V26_07585); aspartate carbamoyltransferase regulatory subunit: pyrI (K6V26_07580).
3) N-Carbamoyl-L-aspartate => (S)-Dihydroorotate. (S)-Dihydroorotate + H2O <=> N-Carbamoyl-L-aspartate (R01993, EC 3.5.2.3). Catalysed by dihydroorotase: K6V26_11190.
4) (S)-Dihydroorotate => Orotate. (S)-Dihydroorotate + Fumarate <=> Orotate + Succinate (R01867, EC 1.3.98.1). Catalysed by dihydroorotate dehydrogenase (fumarate): K6V26_03975. Alternatively: (S)-Dihydroorotate + Quinone <=> Orotate + Hydroquinone (R01868, EC 1.3.5.2). Catalysed by dihydroorotate dehydrogenase: K6V26_06460. Alternatively: (S)-Dihydroorotate + NAD+ <=> Orotate + H+ + NADH (R01869, EC 1.3.1.14). Catalysed by dihydroorotate dehydrogenase electron transfer subunit: K6V26_09755; dihydroorotate dehydrogenase (NAD+) catalytic subunit: K6V26_09750.
5) Orotate + 5-Phospho-alpha-D-ribose 1-diphosphate => Orotidine 5'-phosphate. Orotidine 5'-phosphate + Diphosphate <=> Orotate + 5-Phospho-alpha-D-ribose 1-diphosphate (R01870, EC 2.4.2.10). Catalysed by orotate phosphoribosyltransferase: pyrE (K6V26_17860).
6) Orotidine 5'-phosphate => UMP. Orotidine 5'-phosphate <=> UMP + CO2 (R00965, EC 4.1.1.23). Catalysed by orotidine-5'-phosphate decarboxylase: pyrF (K6V26_01210).

## Reaction sequence 4 (genes listed for only part of it)
1) GTP => Formamidopyrimidine nucleoside triphosphate. GTP + H2O <=> Formamidopyrimidine nucleoside triphosphate (R00428, EC 3.5.4.16). Catalysed by GTP cyclohydrolase IA: folE (K6V26_19990).
2) Formamidopyrimidine nucleoside triphosphate => 2,5-Diaminopyrimidine nucleoside triphosphate. Formamidopyrimidine nucleoside triphosphate + H2O <=> 2,5-Diaminopyrimidine nucleoside triphosphate + Formate (R05046, EC 3.5.4.16). Catalysed by GTP cyclohydrolase IA: folE.
3) 2,5-Diaminopyrimidine nucleoside triphosphate <=> 2,5-Diamino-6-(5'-triphosphoryl-3',4'-trihydroxy-2'-oxopentyl)-amino-4-oxopyrimidine (R05048, EC 3.5.4.16). Catalysed by GTP cyclohydrolase IA: folE.
4) 2,5-Diamino-6-(5'-triphosphoryl-3',4'-trihydroxy-2'-oxopentyl)-amino-4-oxopyrimidine => 7,8-Dihydroneopterin 3'-triphosphate. 7,8-Dihydroneopterin 3'-triphosphate + H2O <=> 2,5-Diamino-6-(5'-triphosphoryl-3',4'-trihydroxy-2'-oxopentyl)-amino-4-oxopyrimidine (R04639, EC 3.5.4.16). Catalysed by GTP cyclohydrolase IA: folE.
5) 7,8-Dihydroneopterin 3'-triphosphate => Dihydroneopterin phosphate. Reaction R04638. No gene is listed for this step.
6) Dihydroneopterin phosphate => 7,8-Dihydroneopterin. Reaction R04621. No gene is listed for this step.
  Alternative to steps 5-6: 7,8-Dihydroneopterin 3'-triphosphate => 7,8-Dihydroneopterin. 7,8-Dihydroneopterin 3'-triphosphate + 3 H2O <=> 7,8-Dihydroneopterin + 3 Orthophosphate (R04620, EC 3.1.3.1). Catalysed by alkaline phosphatase: K6V26_07590.
7) 7,8-Dihydroneopterin => 6-(Hydroxymethyl)-7,8-dihydropterin. 7,8-Dihydroneopterin <=> Glycolaldehyde + 6-(Hydroxymethyl)-7,8-dihydropterin (R03504, EC 4.1.2.25). Catalysed by 7,8-dihydroneopterin aldolase/epimerase/oxygenase: folB (K6V26_00805).
8) 6-(Hydroxymethyl)-7,8-dihydropterin => 6-Hydroxymethyl-7,8-dihydropterin diphosphate. ATP + 6-(Hydroxymethyl)-7,8-dihydropterin <=> AMP + 6-Hydroxymethyl-7,8-dihydropterin diphosphate (R03503, EC 2.7.6.3). Catalysed by 2-amino-4-hydroxy-6-hydroxymethyldihydropteridine diphosphokinase: K6V26_13535, folK (K6V26_27230).
9) From the product of step 7: 6-(Hydroxymethyl)-7,8-dihydropterin => Dihydropteroate. 6-(Hydroxymethyl)-7,8-dihydropterin + 4-Aminobenzoate <=> Dihydropteroate + H2O (R03066, EC 2.5.1.15). Catalysed by dihydropteroate synthase: folP (K6V26_25060).
10) From the product of step 8: 6-Hydroxymethyl-7,8-dihydropterin diphosphate => Dihydropteroate. 6-Hydroxymethyl-7,8-dihydropterin diphosphate + 4-Aminobenzoate <=> Diphosphate + Dihydropteroate (R03067, EC 2.5.1.15). Catalysed by dihydropteroate synthase: folP.
11) Dihydropteroate => Dihydrofolate. ATP + Dihydropteroate + L-Glutamate <=> ADP + Orthophosphate + Dihydrofolate (R02237, EC 6.3.2.12, 6.3.2.17). Catalysed by dihydrofolate synthase / folylpolyglutamate synthase: K6V26_08265.
12) Dihydrofolate <=> Tetrahydrofolate. Tetrahydrofolate + NAD+ <=> Dihydrofolate + NADH + H+ (R00936, EC 1.5.1.3). Catalysed by dihydrofolate reductase: K6V26_17470. Alternatively: Tetrahydrofolate + NADP+ <=> Dihydrofolate + NADPH + H+ (R00939, EC 1.5.1.3). Catalysed by dihydrofolate reductase: K6V26_17470.

## Reaction sequence 5
1) L-Aspartate => Iminoaspartate. L-Aspartate + Oxygen <=> Iminoaspartate + Hydrogen peroxide (R00481, EC 1.4.3.16). Catalysed by L-aspartate oxidase: nadB (K6V26_22720). Alternatively: L-Aspartate + NAD+ <=> Iminoaspartate + NADH + H+ (R07410, EC 1.4.1.21). Catalysed by aspartate dehydrogenase: K6V26_06040. Alternatively: L-Aspartate + NADP+ <=> Iminoaspartate + NADPH + H+ (R07407, EC 1.4.1.21). Catalysed by aspartate dehydrogenase: K6V26_06040.
2) Iminoaspartate => Quinolinate. Quinolinate + 2 H2O + Orthophosphate <=> Iminoaspartate + Glycerone phosphate (R04292, EC 2.5.1.72). Catalysed by quinolinate synthase: nadA (K6V26_22530).
3) Quinolinate => Nicotinate D-ribonucleotide. Nicotinate D-ribonucleotide + Diphosphate + CO2 <=> Quinolinate + 5-Phospho-alpha-D-ribose 1-diphosphate (R03348, EC 2.4.2.19). Catalysed by nicotinate-nucleotide pyrophosphorylase (carboxylating): nadC (K6V26_16480).
4) Nicotinate D-ribonucleotide => Deamino-NAD+. ATP + Nicotinate D-ribonucleotide <=> Diphosphate + Deamino-NAD+ (R03005, EC 2.7.7.18). Catalysed by nicotinate-nucleotide adenylyltransferase: K6V26_03820.
5) Deamino-NAD+ => NAD+. ATP + Deamino-NAD+ + L-Glutamine + H2O <=> AMP + Diphosphate + NAD+ + L-Glutamate (R00257, EC 6.3.5.1). Catalysed by NAD+ synthase (glutamine-hydrolysing): K6V26_13005.

## Reaction sequence 6
1) UMP <=> UDP. ATP + UMP <=> ADP + UDP (R00158, EC 2.7.4.22). Catalysed by uridylate kinase: pyrH (K6V26_25285).
2) UDP <=> UTP. ATP + UDP <=> ADP + UTP (R00156, EC 2.7.4.6). Catalysed by nucleoside-diphosphate kinase: ndk (K6V26_03990).
3) UTP => CTP. ATP + UTP + Ammonia <=> ADP + Orthophosphate + CTP (R00571, EC 6.3.4.2). Catalysed by CTP synthase: K6V26_03150. Alternatively: ATP + UTP + L-Glutamine + H2O <=> ADP + Orthophosphate + CTP + L-Glutamate (R00573, EC 6.3.4.2). Catalysed by CTP synthase: K6V26_03150.
4) CTP <=> CDP. ATP + CDP <=> ADP + CTP (R00570, EC 2.7.4.6). Catalysed by nucleoside-diphosphate kinase: ndk.

## Reaction sequence 7
1) L-Valine <=> 3-Methyl-2-oxobutanoic acid. L-Valine + 2-Oxoglutarate <=> 3-Methyl-2-oxobutanoic acid + L-Glutamate (R01214, EC 2.6.1.42). Catalysed by branched-chain amino acid aminotransferase: K6V26_12685.
2) 3-Methyl-2-oxobutanoic acid => 2-Dehydropantoate. 5,10-Methylenetetrahydrofolate + 3-Methyl-2-oxobutanoic acid + H2O <=> Tetrahydrofolate + 2-Dehydropantoate (R01226, EC 2.1.2.11). Catalysed by 3-methyl-2-oxobutanoate hydroxymethyltransferase: panB (K6V26_11465).
3) 2-Dehydropantoate => (R)-Pantoate. (R)-Pantoate + NADP+ <=> 2-Dehydropantoate + NADPH + H+ (R02472, EC 1.1.1.169). Catalysed by 2-dehydropantoate 2-reductase: K6V26_05905.
4) New starting compound: L-Aspartate => beta-Alanine. L-Aspartate <=> beta-Alanine + CO2 (R00489, EC 4.1.1.11). Catalysed by aspartate 1-decarboxylase: K6V26_00985.
5) (R)-Pantoate + beta-Alanine => Pantothenate. ATP + (R)-Pantoate + beta-Alanine <=> AMP + Diphosphate + Pantothenate (R02473, EC 6.3.2.1). Catalysed by pantoate--beta-alanine ligase: panC (K6V26_00980).

## Reaction sequence 8
1) Pantothenate => D-4'-Phosphopantothenate. ATP + Pantothenate <=> ADP + D-4'-Phosphopantothenate (R03018, EC 2.7.1.33). Catalysed by type III pantothenate kinase: K6V26_14475; type II pantothenate kinase: coaW (K6V26_08960).
2) D-4'-Phosphopantothenate => (R)-4'-Phosphopantothenoyl-L-cysteine. CTP + D-4'-Phosphopantothenate + L-Cysteine <=> CMP + Diphosphate + (R)-4'-Phosphopantothenoyl-L-cysteine (R04231, EC 6.3.2.5). Catalysed by phosphopantothenoylcysteine decarboxylase / phosphopantothenate---cysteine ligase: coaBC (K6V26_08155).
3) (R)-4'-Phosphopantothenoyl-L-cysteine => Pantetheine 4'-phosphate. (R)-4'-Phosphopantothenoyl-L-cysteine <=> Pantetheine 4'-phosphate + CO2 (R03269, EC 4.1.1.36). Catalysed by phosphopantothenoylcysteine decarboxylase / phosphopantothenate---cysteine ligase: coaBC.
4) Pantetheine 4'-phosphate => Dephospho-CoA. ATP + Pantetheine 4'-phosphate <=> Diphosphate + Dephospho-CoA (R03035, EC 2.7.7.3). Catalysed by pantetheine-phosphate adenylyltransferase: coaD (K6V26_23580).
5) Dephospho-CoA => CoA. ATP + Dephospho-CoA <=> ADP + CoA (R00130, EC 2.7.1.24). Catalysed by dephospho-CoA kinase: coaE (K6V26_14945).

## Reaction sequence 9 (genes listed for only part of it)
1) Glycine + NAD+ => ADP-5-ethyl-4-methylthiazole-2-carboxylate. NAD+ + Glycine + Hydrogen sulfide <=> Nicotinamide + ADP-5-ethyl-4-methylthiazole-2-carboxylate + 3 H2O (R12026, EC 2.4.2.59). Catalysed by sulfide-dependent adenosine diphosphate thiazole synthase: K6V26_06880.
2) ADP-5-ethyl-4-methylthiazole-2-carboxylate => 2-(2-Carboxy-4-methylthiazol-5-yl)ethyl phosphate. Reaction R10711. No gene is listed for this step.
3) New starting compound: Aminoimidazole ribotide => 4-Amino-2-methyl-5-(phosphooxymethyl)pyrimidine. Aminoimidazole ribotide + S-Adenosyl-L-methionine <=> 4-Amino-2-methyl-5-(phosphooxymethyl)pyrimidine + 5'-Deoxyadenosine + L-Methionine + Formate + CO (R03472, EC 4.1.99.17). Catalysed by phosphomethylpyrimidine synthase: thiC (K6V26_09105).
4) 4-Amino-2-methyl-5-(phosphooxymethyl)pyrimidine => 4-Amino-5-hydroxymethyl-2-methylpyrimidine diphosphate. ATP + 4-Amino-2-methyl-5-(phosphooxymethyl)pyrimidine <=> ADP + 4-Amino-5-hydroxymethyl-2-methylpyrimidine diphosphate (R04509, EC 2.7.4.7). Catalysed by hydroxymethylpyrimidine/phosphomethylpyrimidine kinase: thiD (K6V26_09095).
5) 4-Amino-5-hydroxymethyl-2-methylpyrimidine diphosphate + 2-(2-Carboxy-4-methylthiazol-5-yl)ethyl phosphate => Thiamin monophosphate. 4-Amino-5-hydroxymethyl-2-methylpyrimidine diphosphate + 2-(2-Carboxy-4-methylthiazol-5-yl)ethyl phosphate <=> Thiamin monophosphate + Diphosphate + CO2 (R10712, EC 2.5.1.3). Catalysed by thiamine-phosphate pyrophosphorylase: K6V26_09100.
6) Thiamin monophosphate => Thiamin diphosphate. ATP + Thiamin monophosphate <=> ADP + Thiamin diphosphate (R00617, EC 2.7.4.16). Catalysed by thiamine-monophosphate kinase: thiL (K6V26_01450).

## Reaction sequence 10
1) IMP => N6-(1,2-Dicarboxyethyl)-AMP. GTP + IMP + L-Aspartate <=> GDP + Orthophosphate + N6-(1,2-Dicarboxyethyl)-AMP (R01135, EC 6.3.4.4). Catalysed by adenylosuccinate synthase: K6V26_16860.
2) N6-(1,2-Dicarboxyethyl)-AMP => AMP. N6-(1,2-Dicarboxyethyl)-AMP <=> Fumarate + AMP (R01083, EC 4.3.2.2). Catalysed by adenylosuccinate lyase: purB (K6V26_17575).
3) AMP => ADP. ATP + AMP <=> 2 ADP (R00127, EC 2.7.4.3). Catalysed by adenylate kinase: K6V26_15085.
4) ADP => ATP. ATP + NDP <=> ADP + Nucleoside triphosphate (R00331, EC 2.7.4.6). Catalysed by nucleoside-diphosphate kinase: ndk.

## Reaction sequence 11
1) Tetrahydrofolate => 5,10-Methylenetetrahydrofolate. 5,10-Methylenetetrahydrofolate + Glycine + H2O <=> Tetrahydrofolate + L-Serine (R00945, EC 2.1.2.1). Catalysed by glycine hydroxymethyltransferase: K6V26_10965.
2) 5,10-Methylenetetrahydrofolate <=> 5,10-Methenyltetrahydrofolate. 5,10-Methylenetetrahydrofolate + NADP+ <=> 5,10-Methenyltetrahydrofolate + NADPH (R01220, EC 1.5.1.5). Catalysed by methylenetetrahydrofolate dehydrogenase (NADP+) / methenyltetrahydrofolate cyclohydrolase: folD (K6V26_01000).
3) 5,10-Methenyltetrahydrofolate <=> 10-Formyltetrahydrofolate. 5,10-Methenyltetrahydrofolate + H2O <=> 10-Formyltetrahydrofolate + H+ (R01655, EC 3.5.4.9). Catalysed by methylenetetrahydrofolate dehydrogenase (NADP+) / methenyltetrahydrofolate cyclohydrolase: folD; methenyltetrahydrofolate cyclohydrolase: K6V26_18335.
4) 10-Formyltetrahydrofolate => Tetrahydrofolate. Tetrahydrofolate + Formate + ATP <=> ADP + Orthophosphate + 10-Formyltetrahydrofolate (R00943, EC 6.3.4.3). Catalysed by formate--tetrahydrofolate ligase: K6V26_07000.

## Reaction sequence 12
1) Octanoyl-[acp] => [Lipoyl-carrier protein E2]-N6-octanoyl-L-lysine. Octanoyl-[acp] + Lipoyl-carrier protein E2 <=> [Lipoyl-carrier protein E2]-N6-octanoyl-L-lysine + Acyl-carrier protein (R12427, EC 2.3.1.181). Catalysed by lipoyl(octanoyl) transferase: lipB (K6V26_06265).
2) [Lipoyl-carrier protein E2]-N6-octanoyl-L-lysine => Enzyme N6-(dihydrolipoyl)lysine. [Lipoyl-carrier protein E2]-N6-octanoyl-L-lysine + [Fe-S] cluster scaffold protein carrying a [4Fe-4S]2+ cluster + 2 S-Adenosyl-L-methionine + 2 Reduced [2Fe-2S] ferredoxin + 8 H+ <=> Enzyme N6-(dihydrolipoyl)lysine + [Fe-S] cluster scaffold protein + 2 Hydrogen sulfide + 4 Fe2+ + 2 L-Methionine + 2 5'-Deoxyadenosine + 2 Oxidized [2Fe-2S] ferredoxin (R12423, EC 2.8.1.8). Catalysed by lipoyl synthase: lipA (K6V26_16540).
3) From the substrate of step 1: Octanoyl-[acp] => [Glycine cleavage system H]-N6-octanoyl-L-lysine. Octanoyl-[acp] + Glycine cleavage system H <=> [Glycine cleavage system H]-N6-octanoyl-L-lysine + Acyl-carrier protein (R12428, EC 2.3.1.181). Catalysed by lipoyl(octanoyl) transferase: lipB.
4) [Glycine cleavage system H]-N6-octanoyl-L-lysine => Dihydrolipoylprotein. [Glycine cleavage system H]-N6-octanoyl-L-lysine + [Fe-S] cluster scaffold protein carrying a [4Fe-4S]2+ cluster + 2 S-Adenosyl-L-methionine + 2 Reduced [2Fe-2S] ferredoxin + 8 H+ <=> Dihydrolipoylprotein + [Fe-S] cluster scaffold protein + 2 Hydrogen sulfide + 4 Fe2+ + 2 L-Methionine + 2 5'-Deoxyadenosine + 2 Oxidized [2Fe-2S] ferredoxin (R12424, EC 2.8.1.8). Catalysed by lipoyl synthase: lipA.

## Reaction sequence 13 (genes listed for only part of it)
1) Malonyl-[acyl-carrier protein] => Malonyl-[acp] methyl ester. S-Adenosyl-L-methionine + Malonyl-[acyl-carrier protein] <=> S-Adenosyl-L-homocysteine + Malonyl-[acp] methyl ester (R09543, EC 2.1.1.197). Catalysed by malonyl-CoA O-methyltransferase: bioC (K6V26_15170).
2) Malonyl-[acp] methyl ester => 3-Ketoglutaryl-[acp] methyl ester. Malonyl-[acp] methyl ester + Malonyl-[acyl-carrier protein] <=> 3-Ketoglutaryl-[acp] methyl ester + CO2 + Acyl-carrier protein (R10115, EC 2.3.1.179). Catalysed by 3-oxoacyl-[acyl-carrier-protein] synthase II: fabF (K6V26_21415).
3) 3-Ketoglutaryl-[acp] methyl ester => 3-Hydroxyglutaryl-[acp] methyl ester. 3-Ketoglutaryl-[acp] methyl ester + NADPH + H+ <=> 3-Hydroxyglutaryl-[acp] methyl ester + NADP+ (R10116, EC 1.1.1.100). Catalysed by 3-oxoacyl-[acyl-carrier protein] reductase: K6V26_04120, fabG (K6V26_04265), fabG (K6V26_05420), K6V26_14425.
4) 3-Hydroxyglutaryl-[acp] methyl ester => Enoylglutaryl-[acp] methyl ester. Reaction R10117. No gene is listed for this step.
5) Enoylglutaryl-[acp] methyl ester => Glutaryl-[acp] methyl ester. Enoylglutaryl-[acp] methyl ester + NADPH + H+ <=> Glutaryl-[acp] methyl ester + NADP+ (R10118, EC 1.3.1.10). Catalysed by enoyl-[acyl-carrier protein] reductase I: K6V26_25345.
6) Glutaryl-[acp] methyl ester => 3-Ketopimeloyl-[acp] methyl ester. Glutaryl-[acp] methyl ester + Malonyl-[acyl-carrier protein] <=> 3-Ketopimeloyl-[acp] methyl ester + CO2 + Acyl-carrier protein (R10119, EC 2.3.1.179). Catalysed by 3-oxoacyl-[acyl-carrier-protein] synthase II: fabF.
7) 3-Ketopimeloyl-[acp] methyl ester => 3-Hydroxypimeloyl-[acp] methyl ester. 3-Ketopimeloyl-[acp] methyl ester + NADPH + H+ <=> 3-Hydroxypimeloyl-[acp] methyl ester + NADP+ (R10120, EC 1.1.1.100). Catalysed by 3-oxoacyl-[acyl-carrier protein] reductase: K6V26_04120, fabG, K6V26_14425.
8) 3-Hydroxypimeloyl-[acp] methyl ester => Enoylpimeloyl-[acp] methyl ester. Reaction R10121. No gene is listed for this step.
9) Enoylpimeloyl-[acp] methyl ester => Pimeloyl-[acyl-carrier protein] methyl ester. Enoylpimeloyl-[acp] methyl ester + NADPH + H+ <=> Pimeloyl-[acyl-carrier protein] methyl ester + NADP+ (R10122, EC 1.3.1.10). Catalysed by enoyl-[acyl-carrier protein] reductase I: K6V26_25345.
10) Pimeloyl-[acyl-carrier protein] methyl ester => Pimeloyl-[acyl-carrier protein]. Pimeloyl-[acyl-carrier protein] methyl ester + H2O <=> Pimeloyl-[acyl-carrier protein] + Methanol (R09725, EC 3.1.1.85). Catalysed by pimeloyl-[acyl-carrier protein] methyl ester esterase: K6V26_15165.

## Reaction sequence 14 (genes listed for only part of it)
1) L-Glutamate => L-Glutamyl-tRNA(Glu). tRNA(Glu) + L-Glutamate + ATP <=> L-Glutamyl-tRNA(Glu) + Diphosphate + AMP (R05578, EC 6.1.1.17). Catalysed by glutamyl-tRNA synthetase: gltX (K6V26_28070).
2) L-Glutamyl-tRNA(Glu) => (S)-4-Amino-5-oxopentanoate. Reaction R04109. No gene is listed for this step.
3) (S)-4-Amino-5-oxopentanoate => 5-Aminolevulinate. Reaction R02272. No gene is listed for this step.
4) 5-Aminolevulinate => Porphobilinogen. Reaction R00036. No gene is listed for this step.
5) Porphobilinogen => Hydroxymethylbilane. Reaction R00084. No gene is listed for this step.
6) Hydroxymethylbilane => Uroporphyrinogen III. Hydroxymethylbilane <=> Uroporphyrinogen III + H2O (R03165, EC 4.2.1.75). Catalysed by uroporphyrinogen-III synthase: K6V26_22785.
7) Uroporphyrinogen III => Coproporphyrinogen III. Uroporphyrinogen III <=> Coproporphyrinogen III + 4 CO2 (R03197, EC 4.1.1.37). Catalysed by uroporphyrinogen decarboxylase: K6V26_16250, K6V26_16980, K6V26_17230, K6V26_17240, K6V26_24030.
8) Coproporphyrinogen III => Protoporphyrinogen IX. Coproporphyrinogen III + 2 S-Adenosyl-L-methionine <=> Protoporphyrinogen IX + 2 CO2 + 2 L-Methionine + 2 5'-Deoxyadenosine (R06895, EC 1.3.98.3). Catalysed by oxygen-independent coproporphyrinogen III oxidase: hemN (K6V26_15955).
9) Protoporphyrinogen IX => Protoporphyrin. Protoporphyrinogen IX + 3 Oxygen <=> Protoporphyrin + 3 Hydrogen peroxide (R03222, EC 1.3.3.4). Catalysed by protoporphyrinogen/coproporphyrinogen III oxidase: hemG (K6V26_15950).
10) Protoporphyrin => Heme. Reaction R00310. No gene is listed for this step.

## Reaction sequence 15 (genes listed for only part of it)
1) Pimeloyl-[acyl-carrier protein] => 8-Amino-7-oxononanoate. Pimeloyl-[acyl-carrier protein] + L-Alanine <=> 8-Amino-7-oxononanoate + Acyl-carrier protein + CO2 (R10124, EC 2.3.1.47). Catalysed by 8-amino-7-oxononanoate synthase: K6V26_14970, K6V26_15160.
2) New starting compound: Pimeloyl-CoA => 8-Amino-7-oxononanoate. Pimeloyl-CoA + L-Alanine <=> 8-Amino-7-oxononanoate + CoA + CO2 (R03210, EC 2.3.1.47). Catalysed by 8-amino-7-oxononanoate synthase: K6V26_14970, K6V26_15160.
3) 8-Amino-7-oxononanoate => 7,8-Diaminononanoate. S-Adenosyl-L-methionine + 8-Amino-7-oxononanoate <=> S-Adenosyl-4-methylthio-2-oxobutanoate + 7,8-Diaminononanoate (R03231, EC 2.6.1.62). Catalysed by adenosylmethionine---8-amino-7-oxononanoate aminotransferase: bioA (K6V26_15155).
4) 7,8-Diaminononanoate => Dethiobiotin. ATP + 7,8-Diaminononanoate + CO2 <=> ADP + Orthophosphate + Dethiobiotin (R03182, EC 6.3.3.3). Catalysed by dethiobiotin synthetase: bioD (K6V26_15175).
5) Dethiobiotin => Biotin. Reaction R01078. No gene is listed for this step.

## Further reactions
  Cobalt-sirohydrochlorin => Cobalt-factor III. Cobalt-sirohydrochlorin + S-Adenosyl-L-methionine <=> Cobalt-factor III + S-Adenosyl-L-homocysteine (R05808, EC 2.1.1.151). Catalysed by precorrin-2/cobalt-factor-2 C20-methyltransferase: cobI (K6V26_07010).
  Cobalt-precorrin 5B => Cobalt-precorrin 6. Cobalt-precorrin 5B + S-Adenosyl-L-methionine <=> Cobalt-precorrin 6 + S-Adenosyl-L-homocysteine (R07773, EC 2.1.1.195). Catalysed by cobalt-precorrin-5B (C1)-methyltransferase: cbiD (K6V26_07035).
  Cobalt-dihydro-precorrin 6 => Cobalt-precorrin 7. Cobalt-dihydro-precorrin 6 + S-Adenosyl-L-methionine <=> Cobalt-precorrin 7 + S-Adenosyl-L-homocysteine + CO2 (R07774, EC 2.1.1.196). Catalysed by precorrin-6B C5,15-methyltransferase / cobalt-precorrin-6B C5,C15-methyltransferase: cbiE (K6V26_07045).
  Cobalt-precorrin 7 => Cobalt-precorrin 8. Cobalt-precorrin 7 + S-Adenosyl-L-methionine <=> Cobalt-precorrin 8 + S-Adenosyl-L-homocysteine (R07775, EC 2.1.1.289). Catalysed by precorrin-6B C5,15-methyltransferase / cobalt-precorrin-6B C5,C15-methyltransferase: cbiE.
  Cobyrinate => Cob(II)yrinate a,c diamide. Cobyrinate + 2 L-Glutamine + 2 ATP + 2 H2O <=> Cob(II)yrinate a,c diamide + 2 L-Glutamate + 2 ADP + 2 Orthophosphate (R05815, EC 6.3.5.11). Catalysed by cobyrinic acid a,c-diamide synthase: K6V26_11460.
  Isochorismate => 2-Succinyl-5-enolpyruvyl-6-hydroxy-3-cyclohexene-1-carboxylate. Isochorismate + 2-Oxoglutarate <=> 2-Succinyl-5-enolpyruvyl-6-hydroxy-3-cyclohexene-1-carboxylate + CO2 (R08165, EC 2.2.1.9). Catalysed by 2-succinyl-5-enolpyruvyl-6-hydroxy-3-cyclohexene-1-carboxylate synthase: menD (K6V26_08560).
  2-Succinylbenzoyl-CoA => 1,4-Dihydroxy-2-naphthoyl-CoA. 2-Succinylbenzoyl-CoA <=> 1,4-Dihydroxy-2-naphthoyl-CoA + H2O (R07263, EC 4.1.3.36). Catalysed by naphthoate synthase: menB (K6V26_08555).
  Precorrin 2 => Precorrin 3A. S-Adenosyl-L-methionine + Precorrin 2 <=> S-Adenosyl-L-homocysteine + Precorrin 3A + H+ (R03948, EC 2.1.1.130). Catalysed by precorrin-2/cobalt-factor-2 C20-methyltransferase: cobI.
  Precorrin 6Y => Precorrin 8X. 2 S-Adenosyl-L-methionine + Precorrin 6Y <=> 2 S-Adenosyl-L-homocysteine + Precorrin 8X + CO2 (R05149, EC 2.1.1.132). Catalysed by precorrin-6B C5,15-methyltransferase / cobalt-precorrin-6B C5,C15-methyltransferase: cbiE.
  Hydrogenobyrinate => Hydrogenobyrinate a,c diamide. Hydrogenobyrinate + 2 L-Glutamine + 2 ATP + 2 H2O <=> Hydrogenobyrinate a,c diamide + 2 Orthophosphate + 2 L-Glutamate + 2 ADP (R05224, EC 6.3.5.9). Catalysed by cobyrinic acid a,c-diamide synthase: K6V26_11460.
  1,4-Dihydroxy-2-naphthoate + all-trans-Polyprenyl diphosphate => Demethylmenaquinol. all-trans-Polyprenyl diphosphate + 1,4-Dihydroxy-2-naphthoate <=> Demethylmenaquinol + Diphosphate + CO2 (R10757, EC 2.5.1.74). Catalysed by 1,4-dihydroxy-2-naphthoate polyprenyltransferase: K6V26_13995.
  Demethylmenaquinol => Menaquinol. Demethylmenaquinol + S-Adenosyl-L-methionine <=> Menaquinol + S-Adenosyl-L-homocysteine (R09736, EC 2.1.1.163). Catalysed by demethylmenaquinone methyltransferase / 2-methoxy-6-polyprenyl-1,4-benzoquinol methylase: ubiE (K6V26_02510).
  2-Methoxy-6-all-trans-polyprenyl-1,4-benzoquinol => 5-Methoxy-2-methyl-3-(all-trans-polyprenyl)benzene-1,4-diol. S-Adenosyl-L-methionine + 2-Methoxy-6-all-trans-polyprenyl-1,4-benzoquinol <=> S-Adenosyl-L-homocysteine + 5-Methoxy-2-methyl-3-(all-trans-polyprenyl)benzene-1,4-diol (R09737, EC 2.1.1.201). Catalysed by demethylmenaquinone methyltransferase / 2-methoxy-6-polyprenyl-1,4-benzoquinol methylase: ubiE.
  Coproporphyrinogen III => Coproporphyrin III. Coproporphyrinogen III + 3 Oxygen <=> Coproporphyrin III + 3 Hydrogen peroxide (R04178, EC 1.3.3.15). Catalysed by protoporphyrinogen/coproporphyrinogen III oxidase: hemG.
  D-Fructose 6-phosphate => D-Mannose 6-phosphate. D-Mannose 6-phosphate <=> D-Fructose 6-phosphate (R00772, EC 5.3.1.8). Catalysed by mannose-6-phosphate isomerase: K6V26_05900.
  UDP-glucose => UDP-glucuronate. UDP-glucose + H2O + 2 NAD+ <=> UDP-glucuronate + 2 NADH + 2 H+ (R00286, EC 1.1.1.22). Catalysed by UDPglucose 6-dehydrogenase: K6V26_11420, K6V26_21185.
  4-Phospho-D-erythronate <=> 2-Oxo-3-hydroxy-4-phosphobutanoate. 4-Phospho-D-erythronate + NAD+ <=> 2-Oxo-3-hydroxy-4-phosphobutanoate + NADH + H+ (R04210, EC 1.1.1.290). Catalysed by erythronate-4-phosphate dehydrogenase: pdxB (K6V26_21380).
  2-Oxo-3-hydroxy-4-phosphobutanoate <=> O-Phospho-4-hydroxy-L-threonine. O-Phospho-4-hydroxy-L-threonine + 2-Oxoglutarate <=> 2-Oxo-3-hydroxy-4-phosphobutanoate + L-Glutamate (R05085, EC 2.6.1.52). Catalysed by phosphoserine aminotransferase: serC (K6V26_04655).
  3-Amino-2-oxopropyl phosphate => Pyridoxine phosphate. 3-Amino-2-oxopropyl phosphate + 1-Deoxy-D-xylulose 5-phosphate <=> Pyridoxine phosphate + Orthophosphate + 2 H2O (R05838, EC 2.6.99.2). Catalysed by pyridoxine 5-phosphate synthase: K6V26_13955.
  Thiamin monophosphate => Thiamine. Thiamin monophosphate + H2O <=> Thiamine + Orthophosphate (R02135, EC 3.1.3.1). Catalysed by alkaline phosphatase: K6V26_07590.
  Thiamine => Thiamin diphosphate. ATP + Thiamine <=> AMP + Thiamin diphosphate (R00619, EC 2.7.6.2). Catalysed by thiamine pyrophosphokinase: K6V26_18810.
  (2R)-O-Phospho-3-sulfolactate => (2R)-3-Sulfolactate. (2R)-O-Phospho-3-sulfolactate + H2O <=> (2R)-3-Sulfolactate + Orthophosphate (R05789, EC 3.1.3.71). Catalysed by 2-phosphosulfolactate phosphatase: K6V26_14220.
  8-Amino-7-(carboxyamino)nonanoate => Dethiobiotin. 8-Amino-7-(carboxyamino)nonanoate + ATP <=> Dethiobiotin + ADP + Orthophosphate (R12934, EC 6.3.3.3). Catalysed by dethiobiotin synthetase: bioD.
  12,18-Didecarboxysiroheme <=> Fe-coproporphyrin III (R12001). Catalysed by Fe-coproporphyrin III synthase: K6V26_23225.
  Chorismate => 4-Amino-4-deoxychorismate. Chorismate + L-Glutamine <=> 4-Amino-4-deoxychorismate + L-Glutamate (R01716, EC 2.6.1.85). Catalysed by para-aminobenzoate synthetase component I: K6V26_13050.
  4-Amino-4-deoxychorismate => 4-Aminobenzoate. 4-Amino-4-deoxychorismate <=> 4-Aminobenzoate + Pyruvate (R05553, EC 4.1.3.38). Catalysed by 4-amino-4-deoxychorismate lyase: K6V26_13045.
  GTP => 7,8-Dihydroneopterin 3'-triphosphate. GTP + H2O <=> 7,8-Dihydroneopterin 3'-triphosphate + Formate (R00424, EC 3.5.4.16). Catalysed by GTP cyclohydrolase IA: folE.
  7,8-Dihydroneopterin 3'-triphosphate => 6-Pyruvoyltetrahydropterin. 7,8-Dihydroneopterin 3'-triphosphate <=> 6-Pyruvoyltetrahydropterin + Triphosphate (R04286, EC 4.2.3.12). Catalysed by 6-pyruvoyltetrahydropterin/6-carboxytetrahydropterin synthase: queD (K6V26_07400).
  4-Methyl-5-(2-phosphooxyethyl)thiazole + 4-Amino-5-hydroxymethyl-2-methylpyrimidine diphosphate => Thiamin monophosphate. 4-Amino-5-hydroxymethyl-2-methylpyrimidine diphosphate + 4-Methyl-5-(2-phosphooxyethyl)thiazole <=> Diphosphate + Thiamin monophosphate (R03223, EC 2.5.1.3). Catalysed by thiamine-phosphate pyrophosphorylase: K6V26_09100.
  NAD+ => NADP+. ATP + NAD+ <=> ADP + NADP+ (R00104, EC 2.7.1.23). Catalysed by NAD+ kinase: K6V26_13945.
  Dihydrofolate <=> Folate. Dihydrofolate + NAD+ <=> Folate + NADH + H+ (R02235, EC 1.5.1.3). Catalysed by dihydrofolate reductase: K6V26_17470.
  Folate => Tetrahydrofolate. Tetrahydrofolate + 2 NAD+ <=> Folate + 2 NADH + 2 H+ (R00937, EC 1.5.1.3). Catalysed by dihydrofolate reductase: K6V26_17470.
  Tetrahydrofolate <=> THF-L-glutamate. ATP + Tetrahydrofolate + L-Glutamate <=> ADP + Orthophosphate + THF-L-glutamate (R00942, EC 6.3.2.17). Catalysed by dihydrofolate synthase / folylpolyglutamate synthase: K6V26_08265.
  Folate => Tetrahydrofolate. Tetrahydrofolate + 2 NADP+ <=> Folate + 2 NADPH + 2 H+ (R00940, EC 1.5.1.3). Catalysed by dihydrofolate reductase: K6V26_17470.
  Dihydrofolate <=> Folate. Dihydrofolate + NADP+ <=> Folate + NADPH + H+ (R02236, EC 1.5.1.3). Catalysed by dihydrofolate reductase: K6V26_17470.
  4-Amino-5-hydroxymethyl-2-methylpyrimidine => 4-Amino-2-methyl-5-(phosphooxymethyl)pyrimidine. ATP + 4-Amino-5-hydroxymethyl-2-methylpyrimidine <=> ADP + 4-Amino-2-methyl-5-(phosphooxymethyl)pyrimidine (R03471, EC 2.7.1.49). Catalysed by hydroxymethylpyrimidine/phosphomethylpyrimidine kinase: thiD.
  Enzyme N6-(dihydrolipoyl)lysine <=> Enzyme N6-(lipoyl)lysine. Enzyme N6-(dihydrolipoyl)lysine + NAD+ <=> Enzyme N6-(lipoyl)lysine + NADH + H+ (R07618, EC 1.8.1.4). Catalysed by dihydrolipoyl dehydrogenase: lpdA (K6V26_08115), lpdA (K6V26_22775).
  Pyridoxal <=> Pyridoxal phosphate. ATP + Pyridoxal <=> ADP + Pyridoxal phosphate (R00174, EC 2.7.1.35). Catalysed by pyridoxine kinase: K6V26_05910.
  L-Methionine => S-Adenosyl-L-methionine. Orthophosphate + Diphosphate + S-Adenosyl-L-methionine <=> ATP + L-Methionine + H2O (R00177, EC 2.5.1.6). Catalysed by S-adenosylmethionine synthetase: metK (K6V26_27240).
  Cob(I)alamin => Cobamide coenzyme. ATP + Cob(I)alamin <=> Triphosphate + Cobamide coenzyme (R01492, EC 2.5.1.17). Catalysed by cob(I)alamin adenosyltransferase: K6V26_11440, K6V26_23810.
  Pyridoxine <=> Pyridoxine phosphate. ATP + Pyridoxine <=> ADP + Pyridoxine phosphate (R01909, EC 2.7.1.35). Catalysed by pyridoxine kinase: K6V26_05910.
  Octanoic acid => [Lipoyl-carrier protein E2]-N6-octanoyl-L-lysine. ATP + Octanoic acid + Lipoyl-carrier protein E2 <=> [Lipoyl-carrier protein E2]-N6-octanoyl-L-lysine + AMP + Diphosphate (R12429, EC 6.3.1.20). Catalysed by lipoate---protein ligase: K6V26_08110.
  7,8-Dihydrobiopterin => Tetrahydrobiopterin. Tetrahydrobiopterin + NADP+ <=> 7,8-Dihydrobiopterin + NADPH + H+ (R11765, EC 1.5.1.3). Catalysed by dihydrofolate reductase: K6V26_17470.
  THF-polyglutamate <=> THF-polyglutamate. ATP + THF-polyglutamate(n) + L-Glutamate <=> ADP + Orthophosphate + THF-polyglutamate(n+1) (R04241, EC 6.3.2.17). Catalysed by dihydrofolate synthase / folylpolyglutamate synthase: K6V26_08265.

The pathway described above: Biosynthesis of cofactors - Parabacteroides goldsteinii
KEGG pathway pgol01240
Class: Pathway map

## Modules complete in this genome
  Riboflavin biosynthesis, plants and bacteria, GTP => riboflavin/FMN/FAD (M00125)
  Tetrahydrofolate biosynthesis, GTP => THF (M00126)
  Adenine ribonucleotide biosynthesis, IMP => ADP,ATP (M00049)
  De novo pyrimidine biosynthesis, glutamine (+ PRPP) => UMP (M00051)
  Pyrimidine ribonucleotide biosynthesis, UMP => UDP/UTP,CDP/CTP (M00052)
  C1-unit interconversion, prokaryotes (M00140)
  NAD biosynthesis, aspartate => quinolinate => NAD (M00115)
  Pantothenate biosynthesis, valine/L-aspartate => pantothenate (M00119)
  Coenzyme A biosynthesis, pantothenate => CoA (M00120)
  Cobalamin biosynthesis, cobyrinate a,c-diamide => cobalamin (M00122)
  Lipoic acid biosynthesis, plants and bacteria, octanoyl-ACP => dihydrolipoyl-E2/H (M00881)
  Thiamine biosynthesis, archaea, AIR (+ NAD+) => TMP/TPP (M00896)
